A KEGG organism pathway
Organism: Paenibacillus polymyxa M1 (Prokaryotes > Bacteria > Bacilli > Paenibacillus)
Genes are placed on KEGG's reference pathway by orthology. The organism may not use every step.

[Reactions]
L-Alanine <=> D-Alanine (R00401, EC 5.1.1.1). Catalysed by alanine racemase: alr (PPM_1196).
D-Alanine => D-Alanyl-D-alanine. ATP + 2 D-Alanine <=> ADP + Orthophosphate + D-Alanyl-D-alanine (R01150, EC 6.3.2.4). Catalysed by D-alanine-D-alanine ligase: ddl (PPM_0746), ddlB (PPM_2322).
D-Glutamine => D-Glutamate. D-Glutamine + H2O <=> D-Glutamate + Ammonia (R01579, EC 3.5.1.2). Catalysed by glutaminase: glsA (PPM_2509); phosphoribosylformylglycinamidine synthase subunit PurQ / glutaminase: purQ (PPM_0791).
D-Glutamate => UDP-N-acetylmuramoyl-L-alanyl-D-glutamate. ATP + UDP-N-acetylmuramoyl-L-alanine + D-Glutamate <=> ADP + Orthophosphate + UDP-N-acetylmuramoyl-L-alanyl-D-glutamate (R02783, EC 6.3.2.9). Catalysed by UDP-N-acetylmuramoylalanine--D-glutamate ligase: murD (PPM_3357).
L-Glutamate <=> D-Glutamate (R00260, EC 5.1.1.3). Catalysed by glutamate racemase: murI1 (PPM_1676), murI3 (PPM_2045), murI5 (PPM_2397); alanine/glutamate racemase: mgl (PPM_2295).
LL-2,6-Diaminoheptanedioate <=> meso-2,6-Diaminoheptanedioate (R02735, EC 5.1.1.7). Catalysed by diaminopimelate epimerase: dapF (PPM_3140).
meso-2,6-Diaminoheptanedioate => L-Lysine. meso-2,6-Diaminoheptanedioate <=> L-Lysine + CO2 (R00451, EC 4.1.1.20). Catalysed by diaminopimelate decarboxylase: lysA1 (PPM_2988), lysA3 (PPM_3987).

The pathway described above: D-Amino acid metabolism - Paenibacillus polymyxa M1
KEGG pathway ppo00470
Class: Metabolism > Metabolism of other amino acids
